A KEGG organism pathway
Organism: Staphylococcus aureus subsp. aureus SA268 (CA-MRSA) (Prokaryotes > Bacteria > Bacilli > Staphylococcus)
Genes are placed on KEGG's reference pathway by orthology. The organism may not use every step.

Reactions:
  Xylitol <=> D-Xylulose. Xylitol + NAD+ <=> D-Xylulose + NADH + H+ (R01896, EC 1.1.1.14). Catalysed by L-iditol 2-dehydrogenase: SA268_0218, SA268_0220.
  D-Glucose 1-phosphate => UDP-glucose. UTP + D-Glucose 1-phosphate <=> Diphosphate + UDP-glucose (R00289, EC 2.7.7.9). Catalysed by UTP--glucose-1-phosphate uridylyltransferase: gtaB (SA268_2409).
  D-Ribulose 5-phosphate <=> D-Xylulose 5-phosphate (R01529, EC 5.1.3.1). Catalysed by ribulose-phosphate 3-epimerase: SA268_1114.
  D-Ribitol 5-phosphate <=> D-Ribulose 5-phosphate. D-Ribitol 5-phosphate + NADP+ <=> D-Ribulose 5-phosphate + NADPH + H+ (R01525, EC 1.1.1.405). Catalysed by ribitol-5-phosphate 2-dehydrogenase (NADP+): SA268_0222, SA268_0226.
  D-Ribulose <=> D-Ribulose 5-phosphate. ATP + D-Ribulose <=> ADP + D-Ribulose 5-phosphate (R01526, EC 2.7.1.16). Catalysed by L-ribulokinase: SA268_0505.
  L-Ribulose <=> L-Ribulose 5-phosphate. ATP + L-Ribulose <=> ADP + L-Ribulose 5-phosphate (R02439, EC 2.7.1.16). Catalysed by L-ribulokinase: SA268_0505.
  D-Ribitol 5-phosphate <=> CDP-ribitol. CTP + D-Ribitol 5-phosphate <=> Diphosphate + CDP-ribitol (R02921, EC 2.7.7.40). Catalysed by D-ribitol-5-phosphate cytidylyltransferase: ispD1 (SA268_0221), ispD2 (SA268_0225).

Name of this pathway: Pentose and glucuronate interconversions - Staphylococcus aureus subsp. aureus SA268 (CA-MRSA)
KEGG pathway saug00040
Class: Metabolism > Carbohydrate metabolism
